Lactobacillus brevis strain D7 (Tjmoutinho/Lactobacillus): Glutathione metabolism
Organism: Levilactobacillus brevis
5 reactions and 6 genes.
The model file names no subsystems; reactions are grouped by the subsystem or pathway that their identifiers have in BiGG, VMH, KEGG or MetaCyc, so a group may be only a fragment of its pathway.

1. L-cysteinylglycine dipeptidase (rxn00650_c), EC 3.4.11.1, 3.4.11.2, 3.4.11.23
   H2O + Cys-Gly <=> Glycine + L-Cysteine  (cytosol)
   Genes: (1580_._148_._peg_._2209 or 1580_._148_._peg_._2321) or 1580_._148_._peg_._1147

2. L-Glutamate:L-cysteine gamma-ligase (ADP-forming) (rxn00646_c), EC 6.3.2.2
   ATP + L-Glutamate + L-Cysteine => ADP + Phosphate + H+ + gamma-Glutamylcysteine  (cytosol)
   Genes: 1580_._148_._peg_._1854

3. glutathione gamma-glutamylaminopeptidase (rxn00350_c), EC 2.3.2.2, 3.4.19.13
   L-Glutamate + Cys-Gly => H2O + GSH  (cytosol)

4. Glutathione:hydrogen-peroxide oxidoreductase (rxn00205_c), EC 1.11.1.9
   H2O2 + 2 GSH => 2 H2O + Oxidized glutathione  (cytosol)
   Genes: 1580_._148_._peg_._2317 or 1580_._148_._peg_._2317

5. Thiosulfate:thiol sulfurtransferase (rxn06060_c), EC 2.8.1.3
   2 GSH + H2S2O3 <=> H+ + Sulfite + Oxidized glutathione + H2S  (cytosol)
   Genes: 1580_._148_._peg_._1644

Genes: 1580_._148_._peg_._1854, 1580_._148_._peg_._2209, 1580_._148_._peg_._2321, 1580_._148_._peg_._1147, 1580_._148_._peg_._2317, 1580_._148_._peg_._1644